One subsystem of AGORA2 Acinetobacter baumannii NIPH 201, a genome-scale metabolic model of Acinetobacter baumannii NIPH 201, version 2.01: 13 reactions and 13 genes.

1. 5aizc decarboxylase, EC 4.1.1.21
   5-amino-1-(5-phospho-D-ribosyl)imidazole-4-carboxylate + proton → 5-amino-1-(5-phospho-D-ribosyl)imidazole + Carbon dioxide  (cytosol)
   Genes: (F922_RS22890 and F922_RS22895) or F922_RS22890 or F922_RS22895

2. Adenosine Deaminase, EC 3.5.4.4
   Adenosine + Water + proton → Inosine + Ammonium  (cytosol)
   Genes: F922_RS19200 or F922_RS17050

3. Purine-Nucleoside Phosphorylase (Inosine), EC 2.4.2.1, 2.4.2.15
   Inosine + hydrogenphosphate ⇌ Hypoxanthine + alpha-D-Ribose 1-phosphate  (cytosol)
   Genes: F922_RS04890

4. Purine-Nucleoside Phosphorylase (Deoxyinosine), EC 2.4.2.1, 2.4.2.4
   Deoxyinosine + hydrogenphosphate ⇌ 2-Deoxy-D-ribose 1-phosphate + Hypoxanthine  (cytosol)
   Genes: F922_RS04890

5. Purine-Nucleoside Phosphorylase (Deoxyadenosine), EC 2.4.2.1
   2-deoxyadenosine + hydrogenphosphate ⇌ 2-Deoxy-D-ribose 1-phosphate + Adenine  (cytosol)
   Genes: F922_RS04890

6. Purine-Nucleoside Phosphorylase (Deoxyguanosine), EC 2.4.2.1, 2.4.2.4
   Deoxyguanosine + hydrogenphosphate ⇌ 2-Deoxy-D-ribose 1-phosphate + Guanine  (cytosol)
   Genes: F922_RS04890

7. Guanine Deaminase, EC 3.5.4.3
   Guanine + Water + proton → Ammonium + Xanthine  (cytosol)
   Genes: F922_RS22940

8. xanthine phosphoribosyltransferase, EC 2.4.2.22, 2.4.2.8
   5-Phospho-alpha-D-ribose 1-diphosphate + Xanthine → Diphosphate + Xanthosine 5-phosphate  (cytosol)
   Genes: F922_RS22950 or F922_RS06880

9. Xanthine:NAD+ Oxidoreductase, EC 1.17.1.4
   Water + Nicotinamide adenine dinucleotide + Xanthine → proton + Nicotinamide adenine dinucleotide - reduced + Urate  (cytosol)
   Genes: F922_RS09840 and F922_RS09845 and F922_RS09840

10. Purine-Nucleoside Phosphorylase (Guanosine), EC 2.4.2.1, 2.4.2.15
   Guanosine + hydrogenphosphate ⇌ Guanine + alpha-D-Ribose 1-phosphate  (cytosol)
   Genes: F922_RS04890

11. Allantoate amidinohydrolase, EC 3.5.3.4
   allantoate + Water ⇌ (-)-Ureidoglycolate + Urea  (cytosol)
   Genes: F922_RS05220

12. (S)(+)-Allantoin racemase
   Allantoin ⇌ (R)-Allantoin  (cytosol)
   Genes: F922_RS15025

13. 5-Nucleotidase (IMP), EC 3.1.3.5, 3.1.3.99
   Water + IMP → Inosine + hydrogenphosphate  (cytosol)
   Genes: F922_RS13485

Subsystem: Purine catabolism